A KEGG organism pathway
Organism: Burkholderia pseudomallei MSHR520 (Prokaryotes > Bacteria > Betaproteobacteria > Burkholderia)
Genes are placed on KEGG's reference pathway by orthology. The organism may not use every step.

Reaction sequence 1 (genes listed for only part of it):
Step 1: Acetyl-CoA <=> Acetoacetyl-CoA. 2 Acetyl-CoA <=> CoA + Acetoacetyl-CoA (R00238, EC 2.3.1.9). Catalysed by acetyl-CoA C-acetyltransferase: BBX_2018, BBX_2024, BBX_273.
Step 2: Acetoacetyl-CoA + Acetyl-CoA => (S)-3-Hydroxy-3-methylglutaryl-CoA. Reaction R01978. No gene is listed for this step.
Step 3: (S)-3-Hydroxy-3-methylglutaryl-CoA => Acetoacetate + Acetyl-CoA. (S)-3-Hydroxy-3-methylglutaryl-CoA <=> Acetyl-CoA + Acetoacetate (R01360, EC 4.1.3.4). Catalysed by hydroxymethylglutaryl-CoA lyase: BBX_38.
Step 4: Acetoacetate <=> (R)-3-Hydroxybutanoate. (R)-3-Hydroxybutanoate + NAD+ <=> Acetoacetate + NADH + H+ (R01361, EC 1.1.1.30). Catalysed by 3-hydroxybutyrate dehydrogenase: BBX_5017, BBX_5431.
Step 5: From the product of step 3: Acetoacetate => Acetone. Acetoacetate <=> Acetone + CO2 (R01366, EC 4.1.1.4). Catalysed by acetoacetate decarboxylase: BBX_5018.

Reaction sequence 2 (genes listed for only part of it):
Step 1: L-Glutamate => 4-Aminobutanoate. Reaction R00261. No gene is listed for this step.
Step 2: 4-Aminobutanoate <=> Succinate semialdehyde. 4-Aminobutanoate + 2-Oxoglutarate <=> Succinate semialdehyde + L-Glutamate (R01648, EC 2.6.1.19). Catalysed by 4-aminobutyrate aminotransferase: gabT (BBX_4648), gabT (BBX_5347).
Step 3: Succinate semialdehyde => Succinate. Succinate semialdehyde + NAD+ + H2O <=> Succinate + NADH + H+ (R00713, EC 1.2.1.16). Catalysed by succinate-semialdehyde dehydrogenase / glutarate-semialdehyde dehydrogenase: gabD (BBX_2136), gabD (BBX_5346). Alternatively: Succinate semialdehyde + NADP+ + H2O <=> Succinate + NADPH + H+ (R00714, EC 1.2.1.16, 1.2.1.79). Catalysed by succinate-semialdehyde dehydrogenase / glutarate-semialdehyde dehydrogenase: gabD.

Further reactions:
- Acetoacetate <=> Acetoacetyl-CoA. Succinyl-CoA + Acetoacetate <=> Succinate + Acetoacetyl-CoA (R00410, EC 2.8.3.5). Catalysed by 3-oxoacid CoA-transferase subunit A: BBX_2429; 3-oxoacid CoA-transferase subunit B: BBX_2428.
- Propan-2-ol <=> Acetone. Propan-2-ol + NAD+ <=> Acetone + NADH + H+ (R10703, EC 1.1.1.-). Catalysed by alcohol dehydrogenase: BBX_5967.
- Succinate <=> Fumarate. Quinone + Succinate <=> Hydroquinone + Fumarate (R02164, EC 1.3.5.1). Catalysed by succinate dehydrogenase flavoprotein subunit: sdhA (BBX_4238); succinate dehydrogenase iron-sulfur subunit: BBX_4237, BBX_4904; succinate dehydrogenase cytochrome b subunit: sdhC (BBX_4240); succinate dehydrogenase membrane anchor subunit: sdhD (BBX_4239).
- (R)-Malate <=> Pyruvate. (R)-Malate + NAD+ <=> Pyruvate + CO2 + NADH + H+ (R00215, EC 1.1.1.83). Catalysed by tartrate dehydrogenase/decarboxylase / D-malate dehydrogenase: BBX_5011.
- Pyruvate => (S)-2-Acetolactate. (S)-2-Acetolactate + CO2 <=> 2 Pyruvate (R00226, EC 2.2.1.6). Catalysed by acetolactate synthase I/II/III large subunit: ilvB (BBX_2773), BBX_403, BBX_4449, BBX_4661, BBX_5477, BBX_6030; acetolactate synthase I/III small subunit: ilvN (BBX_2772).
- Butanal => Butanoyl-CoA. Butanal + CoA + NAD+ <=> Butanoyl-CoA + NADH + H+ (R01172, EC 1.2.1.10). Catalysed by acetaldehyde dehydrogenase: BBX_4374.
- Crotonoyl-CoA => Butanoyl-CoA. Butanoyl-CoA + NAD+ <=> Crotonoyl-CoA + NADH + H+ (R01171, EC 1.3.1.44). Catalysed by enoyl-[acyl-carrier protein] reductase / trans-2-enoyl-CoA reductase (NAD+): BBX_2494.
- Crotonoyl-CoA <=> (S)-3-Hydroxybutanoyl-CoA. (S)-3-Hydroxybutanoyl-CoA <=> Crotonoyl-CoA + H2O (R03026, EC 4.2.1.17). Catalysed by enoyl-CoA hydratase: BBX_773; 3-hydroxyacyl-CoA dehydrogenase / enoyl-CoA hydratase / 3-hydroxybutyryl-CoA epimerase: BBX_272.
- (S)-3-Hydroxybutanoyl-CoA <=> Acetoacetyl-CoA. (S)-3-Hydroxybutanoyl-CoA + NAD+ <=> Acetoacetyl-CoA + NADH + H+ (R01975, EC 1.1.1.35). Catalysed by 3-hydroxyacyl-CoA dehydrogenase / enoyl-CoA hydratase / 3-hydroxybutyryl-CoA epimerase: BBX_272; 3-hydroxyacyl-CoA dehydrogenase: BBX_1904, BBX_3302, BBX_3511.
- (S)-3-Hydroxybutanoyl-CoA <=> (R)-3-Hydroxybutanoyl-CoA (R03276, EC 5.1.2.3). Catalysed by 3-hydroxyacyl-CoA dehydrogenase / enoyl-CoA hydratase / 3-hydroxybutyryl-CoA epimerase: BBX_272.
- (R)-3-Hydroxybutanoyl-CoA <=> Acetoacetyl-CoA. (R)-3-Hydroxybutanoyl-CoA + NADP+ <=> Acetoacetyl-CoA + NADPH + H+ (R01977, EC 1.1.1.36). Catalysed by acetoacetyl-CoA reductase: phbB-1 (BBX_2019), phbB-1 (BBX_4486).
- (R)-3-Hydroxybutanoyl-CoA <=> Poly-beta-hydroxybutyrate. n (R)-3-Hydroxybutanoyl-CoA <=> Poly-beta-hydroxybutyrate + n CoA (R04254, EC 2.3.1.304). Catalysed by poly[(R)-3-hydroxyalkanoate] polymerase subunit PhaC: phbC (BBX_2017), BBX_4527.
- Poly-beta-hydroxybutyrate <=> (R)-3-((R)-3-Hydroxybutanoyloxy)butanoate. Poly-beta-hydroxybutyrate + H2O <=> Poly[(R)-3-hydroxybutanoate]x + (R)-3-((R)-3-Hydroxybutanoyloxy)butanoate (R05118, EC 3.1.1.75). Catalysed by poly(3-hydroxybutyrate) depolymerase: BBX_2551, phaZ (BBX_2872).
- (R)-3-((R)-3-Hydroxybutanoyloxy)butanoate <=> (R)-3-Hydroxybutanoate. (R)-3-((R)-3-Hydroxybutanoyloxy)butanoate + H2O <=> 2 (R)-3-Hydroxybutanoate (R00048, EC 3.1.1.22). Catalysed by hydroxybutyrate-dimer hydrolase: phaZ2 (BBX_1129).
- 4-Hydroxybutanoic acid <=> Succinate semialdehyde. 4-Hydroxybutanoic acid + NAD+ <=> Succinate semialdehyde + NADH + H+ (R01644, EC 1.1.1.61). Catalysed by 4-hydroxybutyrate dehydrogenase: BBX_2477.
- Succinyl-CoA <=> Succinate. Succinyl-CoA + Acetate <=> Acetyl-CoA + Succinate (R10343, EC 2.8.3.18). Catalysed by succinyl-CoA:acetate CoA-transferase: BBX_5577.

Name of this pathway: Butanoate metabolism - Burkholderia pseudomallei MSHR520
KEGG pathway bpsd00650
Class: Metabolism > Carbohydrate metabolism
